Folate biosynthesis in Helicobacter pylori oki422
Subsystem of 1382924.3 (emmamglass/PATHGENN), a genome-scale metabolic model of Helicobacter pylori oki422. It holds 16 reactions and 14 genes.
The model file names no subsystems; reactions are grouped by the subsystem or pathway that their identifiers have in BiGG, VMH, KEGG or MetaCyc, so a group may be only a fragment of its pathway.
Identifiers like hpyb:HPOKI102_07630 are KEGG genes, often of other species, which seem to stand in for this genome's matching genes.

1. Dihydroneopterin Aldolase (rxn30368_c), EC 4.1.2.25
   Dihydroneopterin <-> Glycolaldehyde + 6-hydroxymethyl dihydropterin  (cytosol)
   Genes: hpyb:HPOKI102_07630

2. 2-Amino-4-hydroxy-6-hydroxymethyl-7,8-dihydropteridine:4- (rxn30369_c), EC 2.5.1.15
   ABEE + 6-hydroxymethyl dihydropterin <-> H2O + Dihydropteroate  (cytosol)
   Genes: hpyb:HPOKI102_06535

3. 7,8-dihydrofolate synthetase (rxn19488_c), EC 6.3.2.12, 6.3.2.17
   Dihydropteroate + ATP + L-Glutamate -> Dihydrofolate + ADP + Phosphate + H+  (cytosol)
   Genes: hpyc:HPOKI112_07955

4. 2-amino-4-hydroxy-6-hydroxymethyldihydropteridine diphosphokinase (rxn30396_c), EC 2.7.6.3
   ATP + 6-hydroxymethyl dihydropterin <-> AMP + 2 H+ + 2-Amino-4-hydroxy-6-hydroxymethyl-7-8-dihydropteridinediphosphate  (cytosol)
   Genes: hpyf:HPOKI422_02350

5. (2-amino-4-hydroxy-7,8-dihydropteridin-6-yl)methyl-diphosphate:4-aminobenzoate 2-amino-4-hydroxydihydropteridine-6-methenyltransferase (rxn30380_c), EC 2.5.1.15
   ABEE + 2-Amino-4-hydroxy-6-hydroxymethyl-7-8-dihydropteridinediphosphate -> PPi + Dihydropteroate  (cytosol)
   Genes: hpyb:HPOKI102_06535

6. Gtp 8,9-Hydrolase (rxn00302_c), EC 3.5.4.16
   H2O + GTP -> Formamidopyrimidine nucleoside triphosphate + H+  (cytosol)
   Genes: hpyf:HPOKI422_04860 or wsu:WS2117 or hpyf:HPOKI422_05050

7. Formamidopyrimidine Nucleoside Triphosphate Amidohydrolase (rxn03419_c), EC 3.5.4.16
   H2O + Formamidopyrimidine nucleoside triphosphate <-> 2,5-Diaminopyrimidine nucleoside triphosphate + Formate + H+  (cytosol)
   Genes: hpyf:HPOKI422_04860 or wsu:WS2117 or hpyf:HPOKI422_05050

8. 2,5-Diaminopyrimidine Nucleoside Triphosphate Mutase (rxn03421_c), EC 3.5.4.16
   2,5-Diaminopyrimidine nucleoside triphosphate <-> 2,5-Diamino-6-(5'-triphosphoryl-3',4'-trihydroxy-2'-oxopentyl)- amino-4-oxopyrimidine  (cytosol)
   Genes: hpyf:HPOKI422_04860 or wsu:WS2117 or hpyf:HPOKI422_05050

9. 2-Amino-4-Hydroxy-6-(Erythro-1,2,3-Trihydroxypropyl) Dihydropteridine Triphosphate Hydrolase (rxn03174_c), EC 3.5.4.16
   2,5-Diamino-6-(5'-triphosphoryl-3',4'-trihydroxy-2'-oxopentyl)- amino-4-oxopyrimidine -> H2O + 7,8-Dihydroneopterin 3'-triphosphate  (cytosol)
   Genes: hpyf:HPOKI422_04860 or wsu:WS2117 or hpyf:HPOKI422_05050

10. 2-Amino-4-Hydroxy-6-(Erythro-1,2,3-Trihydroxypropyl) Dihydropteridine Triphosphate Lyase (rxn02986_c), EC 4.2.3.12
   7,8-Dihydroneopterin 3'-triphosphate <-> Triphosphate + 6-Pyruvoyltetrahydropterin  (cytosol)
   Genes: hpye:HPOKI154_00385 or hpyc:HPOKI112_04905

11. 7,8-Dihydroneopterin 3'-Triphosphate Acetaldehyde-Lyase (6-Carboxy-5,6,7,8-Tetrahydropterin And Triphosphate-Forming) (rxn16806_c), EC 4.1.2.50
   H2O + 7,8-Dihydroneopterin 3'-triphosphate <-> 2-amino-4-oxo-3,4,5,6,7,8-hexahydropteridine-6-carboxylate + Acetaldehyde + H+ + Triphosphate  (cytosol)
   Genes: hpye:HPOKI154_00385 or hpyc:HPOKI112_04905

12. Dihydroneopterin triphosphate pyrophosphatase (rxn03173_c), EC 3.6.1.-, 3.6.1.67
   H2O + 7,8-Dihydroneopterin 3'-triphosphate -> Dihydroneopterin phosphate + PPi + H+  (cytosol)
   Genes: rev:HUE57_15185

13. Aminodeoxychorismate Synthase (rxn20499_c), EC 2.6.1.85
   L-Glutamine + Chorismate <-> ADC + L-Glutamate  (cytosol)
   Genes: hpyf:HPOKI422_01760

14. Aminodeoxychorismate Lyase (rxn19071_c), EC 4.1.3.38
   ADC -> Pyruvate + H+ + ABEE  (cytosol)
   Genes: hpyf:HPOKI422_01760

15. 7-carboxy-7-carbaguanine:ammonia ligase (ADP-forming) (rxn16824_c), EC 6.3.4.20
   2-amino-4-oxo-4,7-dihydro-3H-pyrrolo[2,3-d]pyrimidine-5-carboxylate + ATP + NH3 -> 7-Cyano-7-deazaguanine + H2O + ADP + Phosphate + H+  (cytosol)
   Genes: hpyb:HPOKI102_03820

16. Molybdenum Cofactor Biosynthesis Protein 1 (rxn24829_c), EC 4.1.99.18
   H2O + GTP -> 8-amino-2,12,12-trihydroxy-4,4a,5a,6,9,10,11,11a,12,12a-decahydro-[1,3,2]dioxaphosphinino[4',5':5,6]pyrano[3,2-g]pteridine 2-oxide + PPi + H+  (cytosol)
   Genes: tpe:Tpen_0597 or hpyb:HPOKI102_03200